Cardiolipin Biosynthesis CL(20:3(11Z,14Z,17Z)/20:2(11Z,14Z)/20:4(5Z,8Z,11Z,14Z)/18:4(6Z,9Z,12Z,15Z)) (SMP0713075)

Organism: Rattus norvegicus
Category: Metabolite Pathway / Metabolic

Description
Cardiolipin (CL) is an important component of the inner mitochondrial membrane where it constitutes about 20% of the total lipid composition. It is essential for the optimal function of numerous enzymes that are involved in mitochondrial energy metabolism (Wikipedia). Cardiolipin biosynthesis occurs mainly in the mitochondria, but there also exists an alternative synthesis route for CDP-diacylglycerol that takes place in the endoplasmic reticulum. This second route may supplement this pathway. All membrane-localized enzymes are coloured dark green in the image. First, dihydroxyacetone phosphate (or glycerone phosphate) from glycolysis is used by the cytosolic enzyme glycerol-3-phosphate dehydrogenase [NAD(+)] to synthesize sn-glycerol 3-phosphate. Second, the mitochondrial outer membrane enzyme glycerol-3-phosphate acyltransferase esterifies an acyl-group to the sn-1 position of sn-glycerol 3-phosphate to form 1-acyl-sn-glycerol 3-phosphate (lysophosphatidic acid or LPA). Third, the enzyme 1-acyl-sn-glycerol-3-phosphate acyltransferase converts LPA into phosphatidic acid (PA or 1,2-diacyl-sn-glycerol 3-phosphate) by esterifying an acyl-group to the sn-2 position of the glycerol backbone. PA is then transferred to the inner mitochondrial membrane to continue cardiolipin synthesis. Fourth, magnesium-dependent phosphatidate cytidylyltransferase catalyzes the conversion of PA into CDP-diacylglycerol. Fifth, CDP-diacylglycerol--glycerol-3-phosphate 3-phosphatidyltransferase synthesizes phosphatidylglycerophosphate (PGP). Sixth, phosphatidylglycerophosphatase and protein-tyrosine phosphatase dephosphorylates PGP to form phosphatidylglycerol (PG). Last, cardiolipin synthase catalyzes the synthesis of cardiolipin by transferring a phosphatidyl group from a second CDP-diacylglycerol to PG. It requires a divalent metal cation cofactor.

References
PMID 15057822, PMID 22673903, PMID 15489334, PMID 15632090